Carbohydrate Metabolism in an organism or community that the file does not name
Subsystem of SRR9205715.asm1 (Gibbons-Lab/2021_microbiome_course_data), a genome-scale metabolic model of an organism or community that the file does not name. It holds 8 reactions and 5 genes.
The model file names no subsystems; reactions are grouped by the subsystem or pathway that their identifiers have in BiGG, VMH, KEGG or MetaCyc, so a group may be only a fragment of its pathway.

- Acetate + ATP => Acetyl adenylate + Diphosphate in the cytosol. Acetate CoA ligase AMP-forming, encoded by k141_155_407.
- Acetyl adenylate + CoA <=> Acetyl-CoA + AMP in the cytosol. Acetyl adenylate CoA ligase AMP-forming, encoded by k141_155_407.
- D-Glucose <=> Beta-D-Glucose in the cytosol. Alpha-D-Glucose 1-epimerase, no gene assigned.
- ATP + Beta-D-Glucose => ADP + Beta D glucose 6 phosphate + H+ in the cytosol. ATP D-glucose 6-phosphotransferase, encoded by k141_131_60.
- ATP + D-Gluconate => 6-Phospho-D-gluconate + ADP + H+ in the cytosol. Gluconokinase, encoded by k141_80_9.
- Alpha D-glucose <=> D-Glucose in the cytosol. Aldose 1-epimerase (EC 5.1.3.3), encoded by k141_14_74.
- ATP + D-Glucose => ADP + D-Glucose 6-phosphate + H+ in the cytosol. Hexokinase (D-glucose:ATP), encoded by k141_131_60.
- ATP + D-Ribose => ADP + Alpha-D-Ribose 5-phosphate + H+ in the cytosol. Ribokinase reversible, encoded by k141_123_274.

Genes: k141_155_407, k141_131_60, k141_80_9, k141_14_74, k141_123_274